AGORA2 Enterococcus faecium EnGen0375: Ascorbate and aldarate metabolism
Organism: Enterococcus faecium EnGen0375
3 reactions and 4 genes.

reaction | equation | compartment | EC | gene rule | PMID
L-ascorbate 6-phosphate lactonase | L-ascorbate-6-phosphate + H2O -> 3-keto-L-gulonate-6-phosphate + H+ | cytosol | 3.1.1.- | I575_RS12815 | -
galactarate dehydratase | D-Galactarate -> 5-Dehydro-4-deoxy-D-glucarate + H2O | cytosol | 4.2.1.42 | WP_002294532.1 or I575_RS17675 | -
L-Gulono-1,4-lactone lactonohydrolase | L-gulono-1,4-lactone + H2O <-> L-gulonate + H+ | cytosol | - | pth [WP_002287401.1] | -